Heme synthesis in Capnocytophaga sp oral taxon 412 str F0487
Subsystem of AGORA2 Capnocytophaga sp oral taxon 412 str F0487, a genome-scale metabolic model of Capnocytophaga sp oral taxon 412 str F0487, version 2.01. It holds 7 reactions and 6 genes.

1. Ferrochelatase, Cytosol (FCLTc)
   Fe2+ + Protoporphyrin -> 2 H+ + Protoheme  (cytosol)
   Genes: HMPREF1321_RS01710

2. glutamate-1-semialdehyde aminotransferase (G1SAT), EC 5.4.3.8
   L-Glutamate 1-semialdehyde <-> 5-Amino-4-oxopentanoate  (cytosol)
   Genes: HMPREF1321_RS03890

3. Porphobilinogen Synthase (PPBNGS), EC 4.2.1.24
   2 5-Amino-4-oxopentanoate -> 2 H2O + H+ + Porphobilinogen  (cytosol)
   Genes: HMPREF1321_RS11120

4. Hydroxymethylbilane Synthase (HMBS), EC 2.5.1.61, 4.3.1.8
   H2O + 4 Porphobilinogen -> Hydroxymethylbilane + 4 Ammonium  (cytosol)
   Genes: HMPREF1321_RS02120

5. Uroporphyrinogen Decarboxylase (Uroporphyrinogen Iii) (UPPDC1), EC 4.1.1.37
   4 H+ + Uroporphyrinogen III -> 4 CO2 + Coproporphyrinogen III  (cytosol)
   Genes: HMPREF1321_RS00935

6. Coproporphyrinogen Oxidase (O2 Required) (CPPPGO), EC 1.3.3.3
   Coproporphyrinogen III + 2 H+ + O2 -> 2 CO2 + 2 H2O + Protoporphyrinogen IX  (cytosol)
   Genes: HMPREF1321_RS00830

7. uroporphyrinogen decarboxylase (uroporphyrinogen I) (UPPDC2b), EC 4.1.1.37
   UroporphyrinogenI + 4 H+ -> 4 CO2 + Coproporphyrinogen I  (cytosol)
   Genes: HMPREF1321_RS00935